blankName (saracardoso/Metabolic_Models): Amino sugar and nucleotide sugar metabolism
Organism: Homo sapiens
32 reactions and 31 genes.

1. MAR03986
   2 chitin-component + H2O => chitobiose  (extracellular)
   Genes: CHIT1 or CHIA
   Evidence: PMID 17267599
   MetaNetX MNXR105461 Closed in the default model.

2. MAR03988, EC 3.2.1.52
   chitobiose + H2O => 2 N-acetylglucosamine  (lysosome)
   Genes: HEXB or HEXD or HEXA
   Evidence: PMID 10481922, 2423070, 6219664, 758959
   KEGG R00022; MetaNetX MNXR100746, MNXR95628 Closed in the default model.

3. MAR04124, EC 4.1.1.35
   H+ + UDP-glucuronate => CO2 + UDP-xylose  (endoplasmic reticulum)
   Genes: UXS1
   Evidence: PMID 11877387
   KEGG R01384; MetaNetX MNXR105068

4. MAR04494, EC 2.7.1.1
   ATP + glucosamine => ADP + glucosamine-6-phosphate + H+  (cytosol)
   Genes: GCK or HKDC1 or HK1 or HK2 or HK3
   Evidence: PMID 16906315, 7061426, 7150652, 8717435
   KEGG R01961; MetaNetX MNXR100613 Closed in the default model.

5. MAR04299, EC 3.5.99.6
   glucosamine-6-phosphate + H2O => fructose-6-phosphate + H+ + NH3  (cytosol)
   Genes: GNPDA1 or GNPDA2
   Evidence: PMID 10481053, 12965206, 14484386, 7577655
   KEGG R00765; MetaNetX MNXR99905

6. MAR04300, EC 2.6.1.16
   fructose-6-phosphate + glutamine => glucosamine-6-phosphate + glutamate  (cytosol)
   Genes: GFPT2 or GFPT1
   Evidence: PMID 10806197, 1247594
   KEGG R00768; MetaNetX MNXR100107, MNXR106675 Closed in the default model.

7. MAR04628, EC 2.3.1.4
   acetyl-CoA + glucosamine-6-phosphate => CoA + H+ + N-acetylglucosamine-6-phosphate  (cytosol)
   Genes: GNPNAT1
   Evidence: PMID 10777580, 13428743, 2390284
   Rhea 10293, 10292; KEGG R02058; MetaNetX MNXR95248 Closed in the default model.

8. MAR04629, EC 3.5.1.25
   H2O + N-acetylglucosamine-6-phosphate => acetate + glucosamine-6-phosphate  (cytosol)
   Genes: AMDHD2 or CEMP1
   KEGG R02059; MetaNetX MNXR95528

9. MAR04631, EC 5.4.2.3
   N-acetylglucosamine-6-phosphate => N-acetylglucosamine-1-phosphate  (cytosol)
   Genes: PGM3
   Evidence: PMID 11004509, 1149741
   KEGG R02086; MetaNetX MNXR95250

10. MAR04158, EC 2.7.7.23
   H+ + N-acetylglucosamine-1-phosphate + UTP => PPi + UDP-N-acetylglucosamine  (cytosol)
   Genes: UAP1 or UAP1L1
   Evidence: PMID 6303311
   KEGG R00415; MetaNetX MNXR105033

11. MAR04159, EC 5.1.3.7
   UDP-N-acetyl-D-galactosamine <=> UDP-N-acetylglucosamine  (cytosol)
   Genes: GALE
   Evidence: PMID 11841944, 2820646, 656081
   KEGG R00418; MetaNetX MNXR105026, MNXR105027

12. MAR04526, EC 5.1.3.14
   H2O + UDP-N-acetylglucosamine => H+ + N-acetyl-D-mannosamine + UDP  (cytosol)
   Genes: GNE
   Evidence: PMID 10431835, 15748884, 3740419, 4337336, 5063602, 5417402, 9305887, 9305888
   KEGG R00414; MetaNetX MNXR105025 Closed in the default model.

13. MAR04527, EC 5.1.3.8
   N-acetyl-D-mannosamine <=> N-acetylglucosamine  (cytosol)
   Genes: RENBP
   Evidence: PMID 10502668, 11098137, 3977862, 3995085, 6303311, 9990133
   KEGG R01207; MetaNetX MNXR95247

14. MAR04524, EC 2.7.1.59
   ATP + N-acetylglucosamine => ADP + H+ + N-acetylglucosamine-6-phosphate  (cytosol)
   Genes: NAGK
   Evidence: PMID 10824116, 9523722
   KEGG R01201; MetaNetX MNXR95249

15. MAR04528, EC 2.7.1.60
   ATP + N-acetyl-D-mannosamine => ADP + H+ + N-acetylmannosamine-6-phosphate  (cytosol)
   Genes: GNE
   Evidence: PMID 10431835, 6303311
   KEGG R02705; MetaNetX MNXR95805

16. MAR04529, EC 2.5.1.56, 2.5.1.57
   H2O + N-acetylmannosamine-6-phosphate + PEP => N-acetylneuraminate-9-phosphate + Pi  (cytosol)
   Genes: NANS
   Evidence: PMID 10749855, 11886839, 3977862, 6093772
   KEGG R04435; MetaNetX MNXR108888, MNXR95288

17. MAR04530, EC 3.1.3.29
   H2O + N-acetylneuraminate-9-phosphate => N-acetylneuraminate + Pi  (cytosol)
   Genes: NANP
   Evidence: PMID 16237198, 6093772, 6651781
   KEGG R01805; MetaNetX MNXR107181, MNXR95290

18. MAR04531, EC 1.14.18.2
   H+ + N-acetylneuraminate + NADH + O2 => H2O + NAD+ + neungc  (cytosol)
   Evidence: PMID 11522391, 12192086
   KEGG R01803; MetaNetX MNXR105335, MNXR107180

19. MAR04532, EC 2.7.7.43
   CMP-neuNGc + PPi <=> CTP + neungc  (cytosol)
   Genes: CMAS
   Evidence: PMID 1577759, 422125, 4288894, 4803836, 9689047
   KEGG R04215; MetaNetX MNXR105365, MNXR108739

20. MAR08377, EC 2.7.7.43
   CTP + N-acetylneuraminate => CMP-N-acetylneuraminate + PPi  (cytosol)
   Genes: CMAS
   KEGG R01117; MetaNetX MNXR95295

21. MAR08373
   N-acetyl-D-mannosamine + pyruvate <=> N-acetylneuraminate  (cytosol)
   Genes: NPL
   Rhea 23299, 23296; KEGG R01811; MetaNetX MNXR95296

22. MAR04525, EC 5.1.3.14
   H2O + UDP-N-acetylglucosamine => H+ + N-acetyl-D-mannosamine + UDP  (endoplasmic reticulum)
   Genes: GNE
   Evidence: PMID 10431835, 15748884, 3740419, 4337336, 5063602, 5417402, 9305887, 9305888
   KEGG R00414; MetaNetX MNXR105025 Closed in the default model.

23. MAR04533, EC 1.14.18.2
   CMP-neuNGc + H2O + NAD+ => CMP-N-acetylneuraminate + H+ + NADH + O2  (cytosol)
   Evidence: PMID 11211935, 2249689, 8112313
   KEGG R01115; MetaNetX MNXR105317, MNXR106831 Closed in the default model.

24. MAR04534, EC 1.14.18.2
   CMP-neuNGc + H2O + NADP+ => CMP-N-acetylneuraminate + H+ + NADPH + O2  (cytosol)
   Evidence: PMID 10052592, 1964451, 2249689
   KEGG R01116; MetaNetX MNXR105318

25. MAR04536, EC 2.7.7.43
   CMP-N-acetylneuraminate + PPi <=> CTP + N-acetylneuraminate  (nucleus)
   Genes: CMAS
   Evidence: PMID 6084482, 9689047
   KEGG R01117; MetaNetX MNXR95295

26. MAR08366
   ATP + N-acetylgalactosamine => ADP + H+ + N-acetylgalactosamine-1-phosphate  (cytosol)
   MetaNetX MNXR95241 Closed in the default model.

27. MAR08368
   H+ + N-acetylgalactosamine-1-phosphate + UTP => PPi + UDP-N-acetyl-D-galactosamine  (cytosol)
   KEGG R10183; MetaNetX MNXR105031 Closed in the default model.

28. MAR08367
   ITP + N-acetylgalactosamine => H+ + IDP + N-acetylgalactosamine-1-phosphate  (cytosol)
   MetaNetX MNXR95242 Closed in the default model.

29. MAR08371
   H2O + mannose-6-phosphate + PEP => 3-deoxy-D-glycero-D-galacto-2-nonulosonic acid-9-phosphate + Pi  (cytosol)
   Genes: NANS
   MetaNetX MNXR95289

30. MAR08372
   3-deoxy-D-glycero-D-galacto-2-nonulosonic acid-9-phosphate + H2O => 3-deoxy-D-glycero-D-galacto-2-nonulosonic acid + Pi  (cytosol)
   MetaNetX MNXR100931

31. MAR08375, EC 3.2.1.14
   chitin-component + H2O => N-acetylglucosamine  (cytosol)
   Genes: MANSC1 or CHI3L1 or CHIT1 or CHIA
   KEGG R00022; MetaNetX MNXR96717 Closed in the default model.

32. MAR08376, EC 3.2.1.14
   chitin-component + H2O => N-acetylglucosamine  (extracellular)
   Genes: CHIA
   KEGG R00022; MetaNetX MNXR96731 Closed in the default model.

Genes: CHIT1, CHIA, HEXB, HEXD, HEXA, UXS1, UAP1, UAP1L1, GALE, GNPDA1, GNPDA2, GFPT2, GFPT1, GCK, HKDC1, HK1, HK2, HK3, NAGK, GNE, RENBP, NANS, NANP, CMAS, GNPNAT1, AMDHD2, CEMP1, PGM3, NPL, MANSC1, CHI3L1